One subsystem of iOpol_ita (iAMB-RWTH-Aachen/Opol-GSMM), a genome-scale metabolic model of an organism or community that the file does not name: 15 reactions and 16 genes.
The model file names no subsystems; reactions are grouped by the subsystem or pathway that their identifiers have in BiGG, VMH, KEGG or MetaCyc, so a group may be only a fragment of its pathway.

1. Palmitoyl-CoA desaturase (n-C16:0CoA -> n-C16:1CoA), EC 1.14.19.1
   H+ + NADPH + Palmitoyl-CoA + Oxygen -> 2 H2O + NADP + Hexadecenoyl-CoA  (cytosol)
   Genes: OGAPODRAFT_15704
   Note: NOTES: PAS_chr2-1_0072

2. stearoyl-CoA desaturase (n-C18:0CoA -> n-C18:1CoA), EC 1.14.19.1
   H+ + NADPH + Stearoyl-CoA + Oxygen -> 2 H2O + NADP + Octadecenoyl-CoA  (cytosol)
   Genes: OGAPODRAFT_15704
   Note: NOTES: PAS_chr2-1_0072

3. fatty-acid--CoA ligase (tetradecenoate), EC 6.2.1.3
   ATP + CoA + tetradecenoate -> Diphosphate + AMP + Tetradecenoyl-CoA  (cytosol)
   Genes: OGAPODRAFT_15190
   Note: NOTES: PAS_chr2-1_0785

4. acetyl-CoA acyltransferase (tetracosanoyl-CoA), peroxisomal, EC 2.3.1.16
   CoA + 3-Oxohexacosyl-CoA -> Tetracosanoyl-CoA + Acetyl-CoA  (peroxisome)
   Genes: OGAPODRAFT_93183 or OGAPODRAFT_16776
   Note: NOTES: PAS_chr2-2_0267 or PAS_chr2-1_0776 or PAS_chr1-3_0016

5. carnitine O-acetyltransferase, reverse direction, peroxisomal, EC 2.3.1.7
   Carnitine + Acetyl-CoA <-> CoA + O-Acetylcarnitine  (peroxisome)
   Genes: OGAPODRAFT_48589
   Note: NOTES: PAS_chr3_0069

6. acetyl-CoA C-acetyltransferase (octanoyl-CoA), peroxisomal, EC 2.3.1.16
   CoA + 3-Oxodecanoyl-CoA -> Acetyl-CoA + Octanoyl-CoA  (peroxisome)
   Genes: OGAPODRAFT_93183 or OGAPODRAFT_16776
   Note: NOTES: PAS_chr2-2_0267 or PAS_chr2-1_0776 or PAS_chr1-3_0016

7. acetyl-CoA C-acyltransferase (decanoyl-CoA), peroxisomal, EC 2.3.1.16
   CoA + 3-Oxododecanoyl-CoA -> Acetyl-CoA + Decanoyl-CoA  (peroxisome)
   Genes: OGAPODRAFT_93183 or OGAPODRAFT_16776
   Note: NOTES: PAS_chr2-2_0267 or PAS_chr2-1_0776 or PAS_chr1-3_0016

8. acetyl-CoA C-acetyltransferase (dodecanoyl), peroxisomal, EC 2.3.1.16
   CoA + 3-Oxotetradecanoyl-CoA -> Acetyl-CoA + Dodecanoyl-CoA  (peroxisome)
   Genes: OGAPODRAFT_93183 or OGAPODRAFT_16776
   Note: NOTES: PAS_chr2-2_0267 or PAS_chr2-1_0776 or PAS_chr1-3_0016

9. acetyl-CoA acyltransferase (tetradecanoyl-CoA), peroxisomal, EC 2.3.1.16
   CoA + 3-Oxohexadecanoyl-CoA -> Acetyl-CoA + Tetradecanoyl-CoA  (peroxisome)
   Genes: OGAPODRAFT_93183 or OGAPODRAFT_16776
   Note: NOTES: PAS_chr2-2_0267 or PAS_chr2-1_0776 or PAS_chr1-3_0016

10. acetyl-CoA acyltransferase (hexadecanoyl-CoA), peroxisomal, EC 2.3.1.16
   CoA + 3-Oxooctadecanoyl-CoA -> Acetyl-CoA + Palmitoyl-CoA  (peroxisome)
   Genes: OGAPODRAFT_93183 or OGAPODRAFT_16776
   Note: NOTES: PAS_chr2-2_0267 or PAS_chr2-1_0776 or PAS_chr1-3_0016

11. peroxisomal acyl-CoA thioesterase, EC 3.1.2.2, 3.1.2.22
   H2O + Palmitoyl-CoA -> CoA + H+ + Hexadecanoate  (peroxisome)
   Genes: OGAPODRAFT_94215
   Note: NOTES: PAS_chr2-1_0545

12. acyl-CoA oxidase (hexadecanoyl-CoA), peroxisomal, EC 1.3.3.6
   Oxygen + Palmitoyl-CoA -> H2O2 + trans-Hexadec-2-enoyl-CoA  (peroxisome)
   Genes: OGAPODRAFT_15513
   Note: NOTES: PAS_chr1-4_0538

13. carnitine O-aceyltransferase, mitochondrial, EC 2.3.1.7
   CoA + O-Acetylcarnitine <-> Acetyl-CoA + Carnitine  (mitochondrion)
   Genes: OGAPODRAFT_48589 or OGAPODRAFT_74631
   Note: NOTES: PAS_chr3_0069 or PAS_chr2-2_0355

14. fatty-acyl-ACP hydrolase, EC 3.1.2.14
   H2O + Octadecanoyl-ACP <-> H+ + octadecanoate + acyl carrier protein  (cytosol)
   Genes: OGAPODRAFT_89872 and OGAPODRAFT_16241
   Note: NOTES: PAS_chr1-1_0008 and PAS_chr1-4_0295

15. Malonyl-CoA-ACP transacylase, mitochondrial, EC 2.3.1.39
   acyl carrier protein + Malonyl-CoA <-> CoA + Malonyl-[acyl-carrier protein]  (mitochondrion)
   Genes: OGAPODRAFT_94435 or OGAPODRAFT_17375 or OGAPODRAFT_103659 or OGAPODRAFT_92990 or OGAPODRAFT_17423 or OGAPODRAFT_74431
   Note: NOTES: PAS_chr3_0631 or PAS_chr3_1119 or PAS_chr2-1_0856 or PAS_chr2-1_0224 or PAS_chr4_0311 or PAS_chr4_0511

Genes: OGAPODRAFT_15704, OGAPODRAFT_15190, OGAPODRAFT_94215, OGAPODRAFT_93183, OGAPODRAFT_16776, OGAPODRAFT_15513, OGAPODRAFT_48589, OGAPODRAFT_74631, OGAPODRAFT_89872, OGAPODRAFT_16241, OGAPODRAFT_94435, OGAPODRAFT_17375, OGAPODRAFT_103659, OGAPODRAFT_92990, OGAPODRAFT_17423, OGAPODRAFT_74431

Subsystem: Fatty Acid Metabolism